One subsystem of Rhizobium leguminosarum bv. viciae 3841 (ModelSEED/ProjectNotebooks), a genome-scale metabolic model of Rhizobium johnstonii 3841: 4 reactions and 4 genes.
The model file names no subsystems; reactions are grouped by the subsystem or pathway that their identifiers have in BiGG, VMH, KEGG or MetaCyc, so a group may be only a fragment of its pathway.

1. L-Arabinonate hydro-lyase, EC 4.2.1.25
   L-Arabinonate → H2O + 2-Dehydro-3-deoxy-L-pentonate  (cytosol)
   Genes: peg_3735

2. 5-Dehydro-4-deoxy-D-glucarate hydro-lyase (decarboxylating), EC 4.2.1.41
   5-Dehydro-4-deoxy-D-glucarate + H+ → CO2 + H2O + 2,5-Dioxopentanoate  (cytosol)
   Genes: peg_2413 or peg_5939

3. 5-Dehydro-4-deoxy-D-glucarate tartronate-semialdehyde-lyase, EC 4.1.2.20
   5-Dehydro-4-deoxy-D-glucarate ⇌ Tartronate semialdehyde + Pyruvate  (cytosol)
   Genes: peg_5512

4. rxn02346, EC 4.1.2.20
   Tartronate semialdehyde + Pyruvate ⇌ 2-Dehydro-3-deoxy-D-glucarate  (cytosol)
   Genes: peg_5512

Subsystem: Ascorbate and aldarate metabolism